Nicotinate and nicotinamide metabolism - Salmonella enterica subsp. enterica serovar Paratyphi B
KEGG pathway spq00760
Organism: Salmonella enterica subsp. enterica serovar Paratyphi B (Prokaryotes > Bacteria > Enterobacteria > Salmonella)
Genes are placed on KEGG's reference pathway by orthology. The organism may not use every step.
Class: Metabolism > Metabolism of cofactors and vitamins

NAD biosynthesis, aspartate => quinolinate => NAD (module M00115, complete in this genome):
(1) L-Aspartate => Iminoaspartate. L-Aspartate + Oxygen <=> Iminoaspartate + Hydrogen peroxide (R00481, EC 1.4.3.16). Catalysed by L-aspartate oxidase: SPAB_00335.
(2) Iminoaspartate => Quinolinate. Quinolinate + 2 H2O + Orthophosphate <=> Iminoaspartate + Glycerone phosphate (R04292, EC 2.5.1.72). Catalysed by quinolinate synthase: SPAB_02768.
(3) Quinolinate => Nicotinate D-ribonucleotide. Nicotinate D-ribonucleotide + Diphosphate + CO2 <=> Quinolinate + 5-Phospho-alpha-D-ribose 1-diphosphate (R03348, EC 2.4.2.19). Catalysed by nicotinate-nucleotide pyrophosphorylase (carboxylating): SPAB_00181.
(4) Nicotinate D-ribonucleotide <=> Deamino-NAD+. ATP + Nicotinate D-ribonucleotide <=> Diphosphate + Deamino-NAD+ (R03005, EC 2.7.7.1, 2.7.7.18). Catalysed by nicotinate-nucleotide adenylyltransferase: SPAB_02905; HTH-type transcriptional regulator, transcriptional repressor of NAD biosynthesis genes: SPAB_05758.
(5) Deamino-NAD+ => NAD+. ATP + Deamino-NAD+ + Ammonia <=> AMP + Diphosphate + NAD+ (R00189, EC 6.3.1.5). Catalysed by NAD+ synthase: SPAB_02031.

Further reactions:
- Succinate semialdehyde => Succinate. Succinate semialdehyde + NAD+ + H2O <=> Succinate + NADH + H+ (R00713, EC 1.2.1.16, 1.2.1.24). Catalysed by succinate-semialdehyde dehydrogenase / glutarate-semialdehyde dehydrogenase: SPAB_03467, SPAB_05689; succinate-semialdehyde dehydrogenase: SPAB_01780.
- Succinate semialdehyde => Succinate. Succinate semialdehyde + NADP+ + H2O <=> Succinate + NADPH + H+ (R00714, EC 1.2.1.16, 1.2.1.79). Catalysed by succinate-semialdehyde dehydrogenase / glutarate-semialdehyde dehydrogenase: SPAB_03467, SPAB_05689; succinate-semialdehyde dehydrogenase: SPAB_01780.
- Nicotinate D-ribonucleotide <=> Nicotinate. Nicotinate D-ribonucleotide + Diphosphate + ADP + Orthophosphate <=> Nicotinate + 5-Phospho-alpha-D-ribose 1-diphosphate + ATP + H2O + H+ (R01724, EC 6.3.4.21). Catalysed by nicotinate phosphoribosyltransferase: SPAB_02503.
- Nicotinate D-ribonucleotide => Nicotinate D-ribonucleoside. Nicotinate D-ribonucleotide + H2O <=> Nicotinate D-ribonucleoside + Orthophosphate (R03346, EC 3.1.3.5). Catalysed by 5'-nucleotidase: SPAB_02862; 5'/3'-nucleotidase: SPAB_03641; 5'-nucleotidase / UDP-sugar diphosphatase: SPAB_03073.
- Nicotinate D-ribonucleoside <=> Nicotinate. Nicotinate D-ribonucleoside + Orthophosphate <=> Nicotinate + alpha-D-Ribose 1-phosphate + H+ (R02295, EC 2.4.2.1). Catalysed by purine-nucleoside phosphorylase: SPAB_00534; purine-nucleoside phosphorylase: SPAB_05750.
- Deamino-NAD+ => Nicotinate D-ribonucleotide. Deamino-NAD+ + H2O <=> AMP + Nicotinate D-ribonucleotide (R03004, EC 3.6.1.22, 3.6.1.9). Catalysed by NAD+ diphosphatase: SPAB_05156; nucleoside triphosphate diphosphatase: SPAB_03667.
- Nicotinamide => Nicotinate. Nicotinamide + H2O <=> Nicotinate + Ammonia (R01268, EC 3.5.1.19). Catalysed by nicotinamidase/pyrazinamidase: SPAB_02051.
- NAD+ => Nicotinamide D-ribonucleotide. NAD+ + H2O <=> AMP + Nicotinamide D-ribonucleotide (R00103, EC 3.6.1.22, 3.6.1.9). Catalysed by NAD+ diphosphatase: SPAB_05156; nucleoside triphosphate diphosphatase: SPAB_03667.
- Nicotinamide D-ribonucleotide <=> NAD+. ATP + Nicotinamide D-ribonucleotide <=> Diphosphate + NAD+ (R00137, EC 2.7.7.1, 2.7.7.18). Catalysed by nicotinate-nucleotide adenylyltransferase: SPAB_02905; HTH-type transcriptional regulator, transcriptional repressor of NAD biosynthesis genes: SPAB_05758.
- NAD+ <=> NADP+. NADPH + NAD+ <=> NADP+ + NADH (R00112, EC 1.6.1.1). Catalysed by NAD(P) transhydrogenase: SPAB_05111.
- NAD+ => Nicotinamide. NAD+ + Histone N6-acetyl-L-lysine + H2O <=> Nicotinamide + Histone-L-lysine + O-Acetyl-ADP-ribose + H+ (R10633, EC 2.3.1.286). Catalysed by NAD-dependent protein deacetylase/lipoamidase: SPAB_02297.
- NAD+ => Nicotinamide. NAD+ + Protein N6-acetyl-L-lysine + H2O <=> Nicotinamide + Protein lysine + O-Acetyl-ADP-ribose + H+ (R10634, EC 2.3.1.286). Catalysed by NAD-dependent protein deacetylase/lipoamidase: SPAB_02297.
- NAD+ <=> NADP+. NADPH + NAD+ + H+ <=> NADP+ + NADH + H+ (R13176, EC 7.1.1.1). Catalysed by proton-translocating NAD(P)+ transhydrogenase subunit alpha: SPAB_01836; proton-translocating NAD(P)+ transhydrogenase subunit beta: SPAB_01835.
- Nicotinamide D-ribonucleotide => Nicotinate D-ribonucleotide. Nicotinamide D-ribonucleotide + H2O <=> Nicotinate D-ribonucleotide + Ammonia (R02322, EC 3.5.1.42). Catalysed by nicotinamide-nucleotide amidase: SPAB_03519.
- Nicotinamide D-ribonucleotide => Nicotinamide-beta-riboside. Nicotinamide D-ribonucleotide + H2O <=> Nicotinamide-beta-riboside + Orthophosphate (R02323, EC 3.1.3.5). Catalysed by 5'-nucleotidase: SPAB_02862; 5'/3'-nucleotidase: SPAB_03641; 5'-nucleotidase / UDP-sugar diphosphatase: SPAB_03073.
- Nicotinamide-beta-riboside <=> Nicotinamide. Nicotinamide-beta-riboside + Orthophosphate <=> Nicotinamide + alpha-D-Ribose 1-phosphate (R02294, EC 2.4.2.1). Catalysed by purine-nucleoside phosphorylase: SPAB_00534; purine-nucleoside phosphorylase: SPAB_05750.
- Nicotinamide-beta-riboside => Nicotinamide D-ribonucleotide. ATP + Nicotinamide-beta-riboside <=> ADP + Nicotinamide D-ribonucleotide (R02324, EC 2.7.1.22). Catalysed by HTH-type transcriptional regulator, transcriptional repressor of NAD biosynthesis genes: SPAB_05758.

Modules complete in this genome:
- NAD biosynthesis, aspartate => quinolinate => NAD (M00115)
